A KEGG organism pathway
Organism: Rhodococcus sp. B7740 (Prokaryotes > Bacteria > Actinomycetota > Rhodococcus)
Derived from the reference map by orthology, which does not show that the pathway is active here.

[Reaction sequence 1]
1. Acetyl-[acyl-carrier protein] + Malonyl-[acyl-carrier protein] => Acetoacetyl-[acp]. Acetyl-[acyl-carrier protein] + Malonyl-[acyl-carrier protein] <=> Acetoacetyl-[acp] + CO2 + Acyl-carrier protein (R04355, EC 2.3.1.179, 2.3.1.-). Catalysed by 3-oxoacyl-[acyl-carrier-protein] synthase II: NY08_2085, NY08_3257, NY08_3258, NY08_3259, NY08_3260; fatty acid synthase, bacteria type: NY08_300.
2. Acetoacetyl-[acp] => (3R)-3-Hydroxybutanoyl-[acyl-carrier protein]. (3R)-3-Hydroxybutanoyl-[acyl-carrier protein] + NADP+ <=> Acetoacetyl-[acp] + NADPH + H+ (R04533, EC 1.1.1.100, 2.3.1.-). Catalysed by 3-oxoacyl-[acyl-carrier protein] reductase: NY08_1358, NY08_1805, NY08_3189, NY08_3264, NY08_3318, NY08_3446; fatty acid synthase, bacteria type: NY08_300.
3. (3R)-3-Hydroxybutanoyl-[acyl-carrier protein] => But-2-enoyl-[acyl-carrier protein]. (3R)-3-Hydroxybutanoyl-[acyl-carrier protein] <=> But-2-enoyl-[acyl-carrier protein] + H2O (R04428, EC 4.2.1.59, 2.3.1.-). Catalysed by 3-hydroxyacyl-[acyl-carrier-protein] dehydratase: NY08_3262, NY08_3263; fatty acid synthase, bacteria type: NY08_300.
4. But-2-enoyl-[acyl-carrier protein] => Butyryl-[acp]. Butyryl-[acp] + NAD+ <=> But-2-enoyl-[acyl-carrier protein] + NADH + H+ (R04429, EC 2.3.1.-). Catalysed by fatty acid synthase, bacteria type: NY08_300.
5. Butyryl-[acp] + Malonyl-[acyl-carrier protein] => 3-Oxohexanoyl-[acp]. Butyryl-[acp] + Malonyl-[acyl-carrier protein] <=> 3-Oxohexanoyl-[acp] + CO2 + Acyl-carrier protein (R04952, EC 2.3.1.179, 2.3.1.-). Catalysed by 3-oxoacyl-[acyl-carrier-protein] synthase II: NY08_2085, NY08_3257, NY08_3258, NY08_3259, NY08_3260; fatty acid synthase, bacteria type: NY08_300.
6. 3-Oxohexanoyl-[acp] => (3R)-3-Hydroxyhexanoyl-[acyl-carrier protein]. (3R)-3-Hydroxyhexanoyl-[acyl-carrier protein] + NADP+ <=> 3-Oxohexanoyl-[acp] + NADPH + H+ (R04953, EC 1.1.1.100, 2.3.1.-). Catalysed by 3-oxoacyl-[acyl-carrier protein] reductase: NY08_1358, NY08_1805, NY08_3189, NY08_3264, NY08_3318, NY08_3446; fatty acid synthase, bacteria type: NY08_300.
7. (3R)-3-Hydroxyhexanoyl-[acyl-carrier protein] => trans-Hex-2-enoyl-[acp]. (3R)-3-Hydroxyhexanoyl-[acyl-carrier protein] <=> trans-Hex-2-enoyl-[acp] + H2O (R04954, EC 4.2.1.59, 2.3.1.-). Catalysed by 3-hydroxyacyl-[acyl-carrier-protein] dehydratase: NY08_3262, NY08_3263; fatty acid synthase, bacteria type: NY08_300.
8. trans-Hex-2-enoyl-[acp] => Hexanoyl-[acp]. Hexanoyl-[acp] + NAD+ <=> trans-Hex-2-enoyl-[acp] + NADH + H+ (R04955, EC 2.3.1.-). Catalysed by fatty acid synthase, bacteria type: NY08_300.
9. Hexanoyl-[acp] + Malonyl-[acyl-carrier protein] => 3-Oxooctanoyl-[acp]. Hexanoyl-[acp] + Malonyl-[acyl-carrier protein] <=> 3-Oxooctanoyl-[acp] + CO2 + Acyl-carrier protein (R04957, EC 2.3.1.179, 2.3.1.-). Catalysed by 3-oxoacyl-[acyl-carrier-protein] synthase II: NY08_2085, NY08_3257, NY08_3258, NY08_3259, NY08_3260; fatty acid synthase, bacteria type: NY08_300.
10. 3-Oxooctanoyl-[acp] => (3R)-3-Hydroxyoctanoyl-[acyl-carrier protein]. (3R)-3-Hydroxyoctanoyl-[acyl-carrier protein] + NADP+ <=> 3-Oxooctanoyl-[acp] + NADPH + H+ (R04536, EC 1.1.1.100, 2.3.1.-). Catalysed by 3-oxoacyl-[acyl-carrier protein] reductase: NY08_1358, NY08_1805, NY08_3189, NY08_3264, NY08_3318, NY08_3446; fatty acid synthase, bacteria type: NY08_300.
11. (3R)-3-Hydroxyoctanoyl-[acyl-carrier protein] => trans-Oct-2-enoyl-[acp]. (3R)-3-Hydroxyoctanoyl-[acyl-carrier protein] <=> trans-Oct-2-enoyl-[acp] + H2O (R04537, EC 4.2.1.59, 2.3.1.-). Catalysed by 3-hydroxyacyl-[acyl-carrier-protein] dehydratase: NY08_3262, NY08_3263; fatty acid synthase, bacteria type: NY08_300.
12. trans-Oct-2-enoyl-[acp] => Octanoyl-[acp]. Octanoyl-[acp] + NAD+ <=> trans-Oct-2-enoyl-[acp] + NADH + H+ (R04958, EC 2.3.1.-). Catalysed by fatty acid synthase, bacteria type: NY08_300.
13. Octanoyl-[acp] + Malonyl-[acyl-carrier protein] => 3-Oxodecanoyl-[acp]. Octanoyl-[acp] + Malonyl-[acyl-carrier protein] <=> 3-Oxodecanoyl-[acp] + CO2 + Acyl-carrier protein (R04960, EC 2.3.1.179, 2.3.1.-). Catalysed by 3-oxoacyl-[acyl-carrier-protein] synthase II: NY08_2085, NY08_3257, NY08_3258, NY08_3259, NY08_3260; fatty acid synthase, bacteria type: NY08_300.
14. 3-Oxodecanoyl-[acp] => (3R)-3-Hydroxydecanoyl-[acyl-carrier protein]. (3R)-3-Hydroxydecanoyl-[acyl-carrier protein] + NADP+ <=> 3-Oxodecanoyl-[acp] + NADPH (R04534, EC 1.1.1.100, 2.3.1.-). Catalysed by 3-oxoacyl-[acyl-carrier protein] reductase: NY08_1358, NY08_1805, NY08_3189, NY08_3264, NY08_3318, NY08_3446; fatty acid synthase, bacteria type: NY08_300.
15. (3R)-3-Hydroxydecanoyl-[acyl-carrier protein] => trans-Dec-2-enoyl-[acp]. (3R)-3-Hydroxydecanoyl-[acyl-carrier protein] <=> trans-Dec-2-enoyl-[acp] + H2O (R04535, EC 4.2.1.59, 2.3.1.-). Catalysed by 3-hydroxyacyl-[acyl-carrier-protein] dehydratase: NY08_3262, NY08_3263; fatty acid synthase, bacteria type: NY08_300.
16. trans-Dec-2-enoyl-[acp] => Decanoyl-[acp]. Decanoyl-[acp] + NAD+ <=> trans-Dec-2-enoyl-[acp] + NADH + H+ (R04961, EC 2.3.1.-). Catalysed by fatty acid synthase, bacteria type: NY08_300.
17. Decanoyl-[acp] + Malonyl-[acyl-carrier protein] => 3-Oxododecanoyl-[acp]. Decanoyl-[acp] + Malonyl-[acyl-carrier protein] <=> 3-Oxododecanoyl-[acp] + CO2 + Acyl-carrier protein (R04963, EC 2.3.1.179, 2.3.1.-). Catalysed by 3-oxoacyl-[acyl-carrier-protein] synthase II: NY08_2085, NY08_3257, NY08_3258, NY08_3259, NY08_3260; fatty acid synthase, bacteria type: NY08_300.
18. 3-Oxododecanoyl-[acp] => (3R)-3-Hydroxydodecanoyl-[acyl-carrier protein]. (3R)-3-Hydroxydodecanoyl-[acyl-carrier protein] + NADP+ <=> 3-Oxododecanoyl-[acp] + NADPH + H+ (R04964, EC 1.1.1.100, 2.3.1.-). Catalysed by 3-oxoacyl-[acyl-carrier protein] reductase: NY08_1358, NY08_1805, NY08_3189, NY08_3264, NY08_3318, NY08_3446; fatty acid synthase, bacteria type: NY08_300.
19. (3R)-3-Hydroxydodecanoyl-[acyl-carrier protein] => trans-Dodec-2-enoyl-[acp]. (3R)-3-Hydroxydodecanoyl-[acyl-carrier protein] <=> trans-Dodec-2-enoyl-[acp] + H2O (R04965, EC 4.2.1.59, 2.3.1.-). Catalysed by 3-hydroxyacyl-[acyl-carrier-protein] dehydratase: NY08_3262, NY08_3263; fatty acid synthase, bacteria type: NY08_300.
20. trans-Dodec-2-enoyl-[acp] => Dodecanoyl-[acyl-carrier protein]. Dodecanoyl-[acyl-carrier protein] + NAD+ <=> trans-Dodec-2-enoyl-[acp] + NADH + H+ (R04724, EC 2.3.1.-). Catalysed by fatty acid synthase, bacteria type: NY08_300.
21. Dodecanoyl-[acyl-carrier protein] + Malonyl-[acyl-carrier protein] => 3-Oxotetradecanoyl-[acp]. Dodecanoyl-[acyl-carrier protein] + Malonyl-[acyl-carrier protein] <=> 3-Oxotetradecanoyl-[acp] + CO2 + Acyl-carrier protein (R04726, EC 2.3.1.179, 2.3.1.-). Catalysed by 3-oxoacyl-[acyl-carrier-protein] synthase II: NY08_2085, NY08_3257, NY08_3258, NY08_3259, NY08_3260; fatty acid synthase, bacteria type: NY08_300.
22. 3-Oxotetradecanoyl-[acp] => (3R)-3-Hydroxytetradecanoyl-[acyl-carrier protein]. (3R)-3-Hydroxytetradecanoyl-[acyl-carrier protein] + NADP+ <=> 3-Oxotetradecanoyl-[acp] + NADPH + H+ (R04566, EC 1.1.1.100, 2.3.1.-). Catalysed by 3-oxoacyl-[acyl-carrier protein] reductase: NY08_1358, NY08_1805, NY08_3189, NY08_3264, NY08_3318, NY08_3446; fatty acid synthase, bacteria type: NY08_300.
23. (3R)-3-Hydroxytetradecanoyl-[acyl-carrier protein] => trans-Tetradec-2-enoyl-[acp]. (3R)-3-Hydroxytetradecanoyl-[acyl-carrier protein] <=> trans-Tetradec-2-enoyl-[acp] + H2O (R04568, EC 4.2.1.59, 2.3.1.-). Catalysed by 3-hydroxyacyl-[acyl-carrier-protein] dehydratase: NY08_3262, NY08_3263; fatty acid synthase, bacteria type: NY08_300.
24. trans-Tetradec-2-enoyl-[acp] => Tetradecanoyl-[acp]. Tetradecanoyl-[acp] + NAD+ <=> trans-Tetradec-2-enoyl-[acp] + NADH + H+ (R04966, EC 2.3.1.-). Catalysed by fatty acid synthase, bacteria type: NY08_300.
25. Tetradecanoyl-[acp] + Malonyl-[acyl-carrier protein] => 3-Oxohexadecanoyl-[acp]. Tetradecanoyl-[acp] + Malonyl-[acyl-carrier protein] <=> 3-Oxohexadecanoyl-[acp] + CO2 + Acyl-carrier protein (R04968, EC 2.3.1.179, 2.3.1.-). Catalysed by 3-oxoacyl-[acyl-carrier-protein] synthase II: NY08_2085, NY08_3257, NY08_3258, NY08_3259, NY08_3260; fatty acid synthase, bacteria type: NY08_300.
26. 3-Oxohexadecanoyl-[acp] => (3R)-3-Hydroxypalmitoyl-[acyl-carrier protein]. (3R)-3-Hydroxypalmitoyl-[acyl-carrier protein] + NADP+ <=> 3-Oxohexadecanoyl-[acp] + NADPH + H+ (R04543, EC 1.1.1.100, 2.3.1.-). Catalysed by 3-oxoacyl-[acyl-carrier protein] reductase: NY08_1358, NY08_1805, NY08_3189, NY08_3264, NY08_3318, NY08_3446; fatty acid synthase, bacteria type: NY08_300.
27. (3R)-3-Hydroxypalmitoyl-[acyl-carrier protein] => trans-Hexadec-2-enoyl-[acp]. (3R)-3-Hydroxypalmitoyl-[acyl-carrier protein] <=> trans-Hexadec-2-enoyl-[acp] + H2O (R04544, EC 4.2.1.59, 2.3.1.-). Catalysed by 3-hydroxyacyl-[acyl-carrier-protein] dehydratase: NY08_3262, NY08_3263; fatty acid synthase, bacteria type: NY08_300.
28. trans-Hexadec-2-enoyl-[acp] => Hexadecanoyl-[acp]. Hexadecanoyl-[acp] + NAD+ <=> trans-Hexadec-2-enoyl-[acp] + NADH + H+ (R04969, EC 2.3.1.-). Catalysed by fatty acid synthase, bacteria type: NY08_300.

[Reaction sequence 2]
1. Palmitoyl-CoA => trans-Hexadec-2-enoyl-CoA. Palmitoyl-CoA + FAD <=> trans-Hexadec-2-enoyl-CoA + FADH2 (R01279, EC 1.3.3.6, 1.3.8.7, 1.3.8.8). Catalysed by acyl-CoA oxidase: NY08_4763; acyl-CoA dehydrogenase: NY08_1390, NY08_1596, NY08_2081, NY08_2143, NY08_2886, NY08_4018, NY08_4214, NY08_4349, NY08_4916; long-chain-acyl-CoA dehydrogenase: NY08_1274.
2. trans-Hexadec-2-enoyl-CoA <=> (S)-3-Hydroxyhexadecanoyl-CoA. (S)-3-Hydroxyhexadecanoyl-CoA <=> trans-Hexadec-2-enoyl-CoA + H2O (R04738, EC 4.2.1.17). Catalysed by enoyl-CoA hydratase: NY08_1542, NY08_234; 3-hydroxyacyl-CoA dehydrogenase / enoyl-CoA hydratase / 3-hydroxybutyryl-CoA epimerase: NY08_2153, NY08_4016, NY08_4178; enoyl-CoA hydratase: NY08_3427.
3. (S)-3-Hydroxyhexadecanoyl-CoA <=> 3-Oxopalmitoyl-CoA. (S)-3-Hydroxyhexadecanoyl-CoA + NAD+ <=> 3-Oxopalmitoyl-CoA + NADH + H+ (R04737, EC 1.1.1.35). Catalysed by 3-hydroxyacyl-CoA dehydrogenase: NY08_2071; 3-hydroxyacyl-CoA dehydrogenase / enoyl-CoA hydratase / 3-hydroxybutyryl-CoA epimerase: NY08_2153, NY08_4016, NY08_4178.
4. 3-Oxopalmitoyl-CoA <=> Tetradecanoyl-CoA + Acetyl-CoA. Tetradecanoyl-CoA + Acetyl-CoA <=> CoA + 3-Oxopalmitoyl-CoA (R03991, EC 2.3.1.16). Catalysed by acetyl-CoA acyltransferase: NY08_1204, NY08_2184, NY08_3143.
5. Tetradecanoyl-CoA => trans-Tetradec-2-enoyl-CoA. Tetradecanoyl-CoA + FAD <=> trans-Tetradec-2-enoyl-CoA + FADH2 (R03990, EC 1.3.3.6, 1.3.8.7, 1.3.8.8). Catalysed by acyl-CoA oxidase: NY08_4763; acyl-CoA dehydrogenase: NY08_1390, NY08_1596, NY08_2081, NY08_2143, NY08_2886, NY08_4018, NY08_4214, NY08_4349, NY08_4916; long-chain-acyl-CoA dehydrogenase: NY08_1274.
6. trans-Tetradec-2-enoyl-CoA <=> (S)-3-Hydroxytetradecanoyl-CoA. (S)-3-Hydroxytetradecanoyl-CoA <=> trans-Tetradec-2-enoyl-CoA + H2O (R04740, EC 4.2.1.17). Catalysed by enoyl-CoA hydratase: NY08_1542, NY08_234; 3-hydroxyacyl-CoA dehydrogenase / enoyl-CoA hydratase / 3-hydroxybutyryl-CoA epimerase: NY08_2153, NY08_4016, NY08_4178; enoyl-CoA hydratase: NY08_3427.
7. (S)-3-Hydroxytetradecanoyl-CoA <=> 3-Oxotetradecanoyl-CoA. (S)-3-Hydroxytetradecanoyl-CoA + NAD+ <=> 3-Oxotetradecanoyl-CoA + NADH (R04739, EC 1.1.1.35). Catalysed by 3-hydroxyacyl-CoA dehydrogenase: NY08_2071; 3-hydroxyacyl-CoA dehydrogenase / enoyl-CoA hydratase / 3-hydroxybutyryl-CoA epimerase: NY08_2153, NY08_4016, NY08_4178.
8. 3-Oxotetradecanoyl-CoA <=> Lauroyl-CoA + Acetyl-CoA. Lauroyl-CoA + Acetyl-CoA <=> CoA + 3-Oxotetradecanoyl-CoA (R03858, EC 2.3.1.16). Catalysed by acetyl-CoA acyltransferase: NY08_1204, NY08_2184, NY08_3143.
9. Lauroyl-CoA => 2-trans-Dodecenoyl-CoA. Lauroyl-CoA + FAD <=> 2-trans-Dodecenoyl-CoA + FADH2 (R03857, EC 1.3.3.6, 1.3.8.7, 1.3.8.8). Catalysed by acyl-CoA oxidase: NY08_4763; acyl-CoA dehydrogenase: NY08_1390, NY08_1596, NY08_2081, NY08_2143, NY08_2886, NY08_4018, NY08_4214, NY08_4349, NY08_4916; long-chain-acyl-CoA dehydrogenase: NY08_1274.
10. 2-trans-Dodecenoyl-CoA <=> (S)-3-Hydroxydodecanoyl-CoA. (S)-3-Hydroxydodecanoyl-CoA <=> 2-trans-Dodecenoyl-CoA + H2O (R04170, EC 4.2.1.17). Catalysed by enoyl-CoA hydratase: NY08_1542, NY08_234; 3-hydroxyacyl-CoA dehydrogenase / enoyl-CoA hydratase / 3-hydroxybutyryl-CoA epimerase: NY08_2153, NY08_4016, NY08_4178; enoyl-CoA hydratase: NY08_3427.
11. (S)-3-Hydroxydodecanoyl-CoA <=> 3-Oxododecanoyl-CoA. (S)-3-Hydroxydodecanoyl-CoA + NAD+ <=> 3-Oxododecanoyl-CoA + NADH + H+ (R04741, EC 1.1.1.35). Catalysed by 3-hydroxyacyl-CoA dehydrogenase: NY08_2071; 3-hydroxyacyl-CoA dehydrogenase / enoyl-CoA hydratase / 3-hydroxybutyryl-CoA epimerase: NY08_2153, NY08_4016, NY08_4178.
12. 3-Oxododecanoyl-CoA <=> Decanoyl-CoA + Acetyl-CoA. Decanoyl-CoA + Acetyl-CoA <=> CoA + 3-Oxododecanoyl-CoA (R04742, EC 2.3.1.16). Catalysed by acetyl-CoA acyltransferase: NY08_1204, NY08_2184, NY08_3143.
13. Decanoyl-CoA => trans-Dec-2-enoyl-CoA. Decanoyl-CoA + FAD <=> trans-Dec-2-enoyl-CoA + FADH2 (R04754, EC 1.3.3.6, 1.3.8.7, 1.3.8.8). Catalysed by acyl-CoA oxidase: NY08_4763; acyl-CoA dehydrogenase: NY08_1390, NY08_1596, NY08_2081, NY08_2143, NY08_2886, NY08_4018, NY08_4214, NY08_4349, NY08_4916; long-chain-acyl-CoA dehydrogenase: NY08_1274.
14. trans-Dec-2-enoyl-CoA <=> (S)-Hydroxydecanoyl-CoA. (S)-Hydroxydecanoyl-CoA <=> trans-Dec-2-enoyl-CoA + H2O (R04744, EC 4.2.1.17). Catalysed by enoyl-CoA hydratase: NY08_1542, NY08_234; 3-hydroxyacyl-CoA dehydrogenase / enoyl-CoA hydratase / 3-hydroxybutyryl-CoA epimerase: NY08_2153, NY08_4016, NY08_4178; enoyl-CoA hydratase: NY08_3427.
15. (S)-Hydroxydecanoyl-CoA <=> 3-Oxodecanoyl-CoA. (S)-Hydroxydecanoyl-CoA + NAD+ <=> 3-Oxodecanoyl-CoA + NADH + H+ (R04743, EC 1.1.1.35). Catalysed by 3-hydroxyacyl-CoA dehydrogenase: NY08_2071.
16. 3-Oxodecanoyl-CoA <=> Octanoyl-CoA + Acetyl-CoA. Octanoyl-CoA + Acetyl-CoA <=> CoA + 3-Oxodecanoyl-CoA (R03778, EC 2.3.1.16). Catalysed by acetyl-CoA acyltransferase: NY08_1204, NY08_2184, NY08_3143.
17. Octanoyl-CoA => trans-Oct-2-enoyl-CoA. Octanoyl-CoA + FAD <=> trans-Oct-2-enoyl-CoA + FADH2 (R03777, EC 1.3.3.6, 1.3.8.7, 1.3.8.8). Catalysed by acyl-CoA oxidase: NY08_4763; acyl-CoA dehydrogenase: NY08_1390, NY08_1596, NY08_2081, NY08_2143, NY08_2886, NY08_4018, NY08_4214, NY08_4349, NY08_4916; long-chain-acyl-CoA dehydrogenase: NY08_1274.
18. trans-Oct-2-enoyl-CoA <=> (S)-3-Hydroxyoctanoyl-CoA. (S)-3-Hydroxyoctanoyl-CoA <=> trans-Oct-2-enoyl-CoA + H2O (R04746, EC 4.2.1.17). Catalysed by enoyl-CoA hydratase: NY08_1542, NY08_234; 3-hydroxyacyl-CoA dehydrogenase / enoyl-CoA hydratase / 3-hydroxybutyryl-CoA epimerase: NY08_2153, NY08_4016, NY08_4178; enoyl-CoA hydratase: NY08_3427.
19. (S)-3-Hydroxyoctanoyl-CoA <=> 3-Oxooctanoyl-CoA. (S)-3-Hydroxyoctanoyl-CoA + NAD+ <=> 3-Oxooctanoyl-CoA + NADH + H+ (R04745, EC 1.1.1.35). Catalysed by 3-hydroxyacyl-CoA dehydrogenase: NY08_2071; 3-hydroxyacyl-CoA dehydrogenase / enoyl-CoA hydratase / 3-hydroxybutyryl-CoA epimerase: NY08_2153, NY08_4016, NY08_4178.
20. 3-Oxooctanoyl-CoA <=> Hexanoyl-CoA + Acetyl-CoA. Hexanoyl-CoA + Acetyl-CoA <=> CoA + 3-Oxooctanoyl-CoA (R04747, EC 2.3.1.16). Catalysed by acetyl-CoA acyltransferase: NY08_1204, NY08_2184, NY08_3143.
21. Hexanoyl-CoA => trans-Hex-2-enoyl-CoA. Hexanoyl-CoA + FAD <=> trans-Hex-2-enoyl-CoA + FADH2 (R04751, EC 1.3.3.6, 1.3.8.7, 1.3.8.8). Catalysed by acyl-CoA oxidase: NY08_4763; acyl-CoA dehydrogenase: NY08_1390, NY08_1596, NY08_2081, NY08_2143, NY08_2886, NY08_4018, NY08_4214, NY08_4349, NY08_4916; long-chain-acyl-CoA dehydrogenase: NY08_1274.
22. trans-Hex-2-enoyl-CoA <=> (S)-Hydroxyhexanoyl-CoA. (S)-Hydroxyhexanoyl-CoA <=> trans-Hex-2-enoyl-CoA + H2O (R04749, EC 4.2.1.17). Catalysed by enoyl-CoA hydratase: NY08_1542, NY08_234; 3-hydroxyacyl-CoA dehydrogenase / enoyl-CoA hydratase / 3-hydroxybutyryl-CoA epimerase: NY08_2153, NY08_4016, NY08_4178.
23. (S)-Hydroxyhexanoyl-CoA <=> 3-Oxohexanoyl-CoA. (S)-Hydroxyhexanoyl-CoA + NAD+ <=> 3-Oxohexanoyl-CoA + NADH + H+ (R04748, EC 1.1.1.35). Catalysed by 3-hydroxyacyl-CoA dehydrogenase: NY08_2071; 3-hydroxyacyl-CoA dehydrogenase / enoyl-CoA hydratase / 3-hydroxybutyryl-CoA epimerase: NY08_2153, NY08_4016, NY08_4178.
24. 3-Oxohexanoyl-CoA <=> Butanoyl-CoA + Acetyl-CoA. Acetyl-CoA + Butanoyl-CoA <=> CoA + 3-Oxohexanoyl-CoA (R01177, EC 2.3.1.16, 2.3.1.9). Catalysed by acetyl-CoA C-acetyltransferase: NY08_1980, NY08_2152, NY08_2272, NY08_276, NY08_3188, NY08_390, NY08_3981, NY08_4017, NY08_4177, NY08_4895; acetyl-CoA acyltransferase: NY08_1204, NY08_2184, NY08_3143.
25. Butanoyl-CoA <=> Crotonoyl-CoA. Butanoyl-CoA + FAD <=> FADH2 + Crotonoyl-CoA (R01175, EC 1.3.3.6, 1.3.8.7). Catalysed by acyl-CoA oxidase: NY08_4763; acyl-CoA dehydrogenase: NY08_1390, NY08_1596, NY08_2081, NY08_2143, NY08_2886, NY08_4018, NY08_4214, NY08_4349, NY08_4916.
26. Crotonoyl-CoA <=> (S)-3-Hydroxybutanoyl-CoA. (S)-3-Hydroxybutanoyl-CoA <=> Crotonoyl-CoA + H2O (R03026, EC 4.2.1.17). Catalysed by enoyl-CoA hydratase: NY08_1542, NY08_234; 3-hydroxyacyl-CoA dehydrogenase / enoyl-CoA hydratase / 3-hydroxybutyryl-CoA epimerase: NY08_2153, NY08_4016, NY08_4178; enoyl-CoA hydratase: NY08_3427.
27. (S)-3-Hydroxybutanoyl-CoA <=> Acetoacetyl-CoA. (S)-3-Hydroxybutanoyl-CoA + NAD+ <=> Acetoacetyl-CoA + NADH + H+ (R01975, EC 1.1.1.35). Catalysed by 3-hydroxyacyl-CoA dehydrogenase: NY08_2071; 3-hydroxyacyl-CoA dehydrogenase / enoyl-CoA hydratase / 3-hydroxybutyryl-CoA epimerase: NY08_2153, NY08_4016, NY08_4178.
28. Acetoacetyl-CoA <=> Acetyl-CoA. 2 Acetyl-CoA <=> CoA + Acetoacetyl-CoA (R00238, EC 2.3.1.16, 2.3.1.9). Catalysed by acetyl-CoA C-acetyltransferase: NY08_1980, NY08_2152, NY08_2272, NY08_276, NY08_3188, NY08_390, NY08_3981, NY08_4017, NY08_4177, NY08_4895; acetyl-CoA acyltransferase: NY08_1204, NY08_2184, NY08_3143.

[Reaction sequence 3]
1. Acetyl-CoA => Malonyl-CoA. ATP + Acetyl-CoA + HCO3- <=> ADP + Orthophosphate + Malonyl-CoA (R00742, EC 6.4.1.2). Catalysed by acetyl-CoA carboxylase biotin carboxyl carrier protein: NY08_1652; acetyl-CoA/propionyl-CoA/long-chain acyl-CoA carboxylase, biotin carboxylase, biotin carboxyl carrier protein: NY08_1715, NY08_2045; acetyl-CoA/propionyl-CoA carboxylase carboxyl transferase subunit: NY08_583.
2. Malonyl-CoA => Malonyl-[acyl-carrier protein]. Malonyl-CoA + Acyl-carrier protein <=> CoA + Malonyl-[acyl-carrier protein] (R01626, EC 2.3.1.39, 2.3.1.-). Catalysed by [acyl-carrier-protein] S-malonyltransferase: NY08_3247, NY08_586; fatty acid synthase, bacteria type: NY08_300.
3. From the substrate of step 1: Acetyl-CoA => Acetyl-[acyl-carrier protein]. Acetyl-CoA + Acyl-carrier protein <=> CoA + Acetyl-[acyl-carrier protein] (R01624, EC 2.3.1.-). Catalysed by fatty acid synthase, bacteria type: NY08_300.
4. Acetyl-[acyl-carrier protein] + Malonyl-[acyl-carrier protein] => Acetoacetyl-[acp]. Reaction R04355 (NY08_2085, NY08_3257, NY08_3258, NY08_3259, NY08_3260, NY08_300), as in step 1 of reaction sequence 1.
Alternative to steps 3-4: Acetyl-CoA + Malonyl-[acyl-carrier protein] => Acetoacetyl-[acp]. Acetyl-CoA + Malonyl-[acyl-carrier protein] <=> Acetoacetyl-[acp] + CoA + CO2 (R10707, EC 2.3.1.180). Catalysed by 3-oxoacyl-[acyl-carrier-protein] synthase III: NY08_94.

[Further reactions]
(6Z,9Z,12Z,15Z,18Z,21Z)-Tetracosahexaenoyl-CoA => (2E,6Z,9Z,12Z,15Z,18Z,21Z)-Tetracosaheptaenoyl-CoA. (6Z,9Z,12Z,15Z,18Z,21Z)-Tetracosahexaenoyl-CoA + Oxygen <=> (2E,6Z,9Z,12Z,15Z,18Z,21Z)-Tetracosaheptaenoyl-CoA + Hydrogen peroxide (R07934, EC 1.3.3.6). Catalysed by acyl-CoA oxidase: NY08_4763.
(6Z,9Z,12Z,15Z,18Z)-Tetracosapentaenoyl-CoA => (2E,6Z,9Z,12Z,15Z,18Z)-Tetracosahexaenoyl-CoA. (6Z,9Z,12Z,15Z,18Z)-Tetracosapentaenoyl-CoA + Oxygen <=> (2E,6Z,9Z,12Z,15Z,18Z)-Tetracosahexaenoyl-CoA + Hydrogen peroxide (R07950, EC 1.3.3.6). Catalysed by acyl-CoA oxidase: NY08_4763.
Hexadecanoic acid => Palmitoyl-CoA. ATP + Hexadecanoic acid + CoA <=> AMP + Palmitoyl-CoA + Diphosphate (R01280, EC 6.2.1.3). Catalysed by long-chain-fatty-acid---CoA ligase: NY08_2079, NY08_2228, NY08_4898, NY08_5114, NY08_667.
Hexadecanoyl-[acp] => 3-Oxostearoyl-[acp]. Hexadecanoyl-[acp] + Malonyl-[acyl-carrier protein] <=> 3-Oxostearoyl-[acp] + Acyl-carrier protein + CO2 (R07762, EC 2.3.1.179, 2.3.1.-). Catalysed by 3-oxoacyl-[acyl-carrier-protein] synthase II: NY08_2085, NY08_3257, NY08_3258, NY08_3259, NY08_3260; fatty acid synthase, bacteria type: NY08_300.
3-Oxostearoyl-[acp] => (3R)-3-Hydroxyoctadecanoyl-[acyl-carrier protein]. 3-Oxostearoyl-[acp] + NADPH + H+ <=> (3R)-3-Hydroxyoctadecanoyl-[acyl-carrier protein] + NADP+ (R07763, EC 1.1.1.100, 2.3.1.-). Catalysed by 3-oxoacyl-[acyl-carrier protein] reductase: NY08_1358, NY08_1805, NY08_3189, NY08_3264, NY08_3318, NY08_3446; fatty acid synthase, bacteria type: NY08_300.
(3R)-3-Hydroxyoctadecanoyl-[acyl-carrier protein] => (2E)-Octadecenoyl-[acp]. (3R)-3-Hydroxyoctadecanoyl-[acyl-carrier protein] <=> (2E)-Octadecenoyl-[acp] + H2O (R07764, EC 2.3.1.-). Catalysed by 3-hydroxyacyl-[acyl-carrier-protein] dehydratase: NY08_3262, NY08_3263; fatty acid synthase, bacteria type: NY08_300.
(2E)-Octadecenoyl-[acp] => Octadecanoyl-[acyl-carrier protein]. (2E)-Octadecenoyl-[acp] + NADH + H+ <=> Octadecanoyl-[acyl-carrier protein] + NAD+ (R07765, EC 2.3.1.-). Catalysed by fatty acid synthase, bacteria type: NY08_300.
Links Octadecanoyl-[acyl-carrier protein] and Oleoyl-[acyl-carrier protein]. Octadecanoyl-[acyl-carrier protein] + 2 Reduced ferredoxin + Oxygen + 2 H+ <=> Oleoyl-[acyl-carrier protein] + 2 Oxidized ferredoxin + 2 H2O (R03370, EC 1.14.19.2). Catalysed by acyl-[acyl-carrier protein] desaturase: NY08_2455, NY08_2598, NY08_3329, NY08_3686, NY08_4957.
Hexadecanoyl-[acp] => Palmitoyl-CoA. Hexadecanoyl-[acp] + CoA <=> Palmitoyl-CoA + Acyl-carrier protein (R10700, EC 2.3.1.-). Catalysed by fatty acid synthase, bacteria type: NY08_300.
Links Stearoyl-CoA and Oleoyl-CoA. Stearoyl-CoA + NADPH + H+ + Oxygen <=> Oleoyl-CoA + NADP+ + 2 H2O (R12048, EC 1.14.19.-). Catalysed by NADPH-dependent stearoyl-CoA 9-desaturase: NY08_1658, NY08_1659, NY08_2742, NY08_350; stearoyl-CoA 9-desaturase NADPH oxidoreductase: NY08_1660, NY08_2743, NY08_349.

This pathway is Fatty acid metabolism - Rhodococcus sp. B7740.
KEGG pathway rhb01212
Class: Pathway map

[Modules complete in this genome]
beta-Oxidation, acyl-CoA synthesis (M00086)
Fatty acid biosynthesis, initiation (M00082)
Fatty acid biosynthesis, elongation (M00083)
beta-Oxidation (M00087)
